iECP_1309 (pascalaldo/bigg_models_data): Glycine and Serine Metabolism
Organism: an organism or community that the file does not name
14 reactions and 15 genes.
The model file names no subsystems; reactions are grouped by the subsystem or pathway that their identifiers have in BiGG, VMH, KEGG or MetaCyc, so a group may be only a fragment of its pathway.

- NADP+ + D-Serine <=> 2-Aminomalonate semialdehyde + H+ + NADPH in the cytosol. D-serine dehydrogenase, encoded by ECP_1523.
- NADP+ + L-Serine <=> 2-Aminomalonate semialdehyde + H+ + NADPH in the cytosol. L-serine dehydrogenase (EC 1.1.1.276), encoded by ECP_1523.
- ATP + (R)-Glycerate => D-Glycerate 2-phosphate + ADP + H+ in the cytosol. glycerate kinase (EC 2.7.1.165, 2.7.1.31), encoded by ECP_3214.
- N-Methyltryptophan + H2O + O2 => Formaldehyde + Hydrogen peroxide + L-Tryptophan in the cytosol. N-methyltryptophan oxidase (EC 1.5.3.2), encoded by ECP_1051.
- 3-Phospho-D-glycerate + NAD+ => 3-Phosphohydroxypyruvate + H+ + NADH in the cytosol. phosphoglycerate dehydrogenase (EC 1.1.1.95), encoded by ECP_2905.
- 3-Phosphohydroxypyruvate + L-Glutamate => 2-Oxoglutarate + O-Phospho-L-serine in the cytosol. phosphoserine transaminase (EC 2.6.1.52), encoded by ECP_0918.
- H2O + O-Phospho-L-serine => Phosphate + L-Serine in the cytosol. phosphoserine phosphatase (L-serine) (EC 3.1.3.3), encoded by ECP_4772.
- L-Serine + 5,6,7,8-Tetrahydrofolate <=> Glycine + H2O + 5,10-Methylenetetrahydrofolate in the cytosol. glycine hydroxymethyltransferase, reversible (EC 2.1.2.1), encoded by ECP_2552.
- Acetyl-CoA + Glycine <=> L-2-Amino-3-oxobutanoate + CoA in the cytosol. glycine C-acetyltransferase (EC 2.3.1.29, 2.3.1.37), encoded by ECP_3718.
- L-Serine => Ammonium + Pyruvate in the cytosol. L-serine deaminase (EC 4.3.1.15, 4.3.1.17, 4.3.1.19), encoded by ECP_3205 or ECP_1757 or sdaB or ECP_3908.
- H2O + O-Phospho-L-serine => Phosphate + L-Serine in the periplasm. phospho-L-serine phosphatase (periplasmic) (EC 3.1.3.3), encoded by ECP_4283.
- H2O + O2 + Sarcosine => Formaldehyde + Glycine + Hydrogen peroxide in the cytosol. sarcosine oxidase (EC 1.5.3.1), encoded by ECP_1051.
- D-Serine => Ammonium + Pyruvate in the cytosol. D-serine deaminase (EC 4.3.1.18), encoded by ECP_4590.
- NAD+ + L-Threonine => L-2-Amino-3-oxobutanoate + H+ + NADH in the cytosol. L-threonine dehydrogenase (EC 1.1.1.103), encoded by ECP_3717.

Genes: ECP_1523, ECP_2552, ECP_3718, ECP_3214, ECP_1051, ECP_2905, ECP_0918, ECP_4772, ECP_4283, ECP_4590, ECP_3205, ECP_1757, sdaB, ECP_3908, ECP_3717